Phenylalanine metabolism in Homo sapiens
Subsystem of Shen2019 (dwgoblue/SCOOTI), a genome-scale metabolic model of Homo sapiens. It holds 9 reactions and 13 genes.

1. phenylalanine transaminase, EC 2.6.1.1, 2.6.1.5, 2.6.1.57
   2-Oxoglutarate + L-Phenylalanine <=> L-Glutamate + Phenylpyruvate  (cytosol)
   Genes: GOT1

2. Phenylpyruvate:oxygen oxidoreductase (hydroxylating,decarboxylating), EC 1.13.11.27
   O2 + Phenylpyruvate => 2-Hydroxyphenylacetate + CO2  (cytosol)
   Genes: HPD

3. phenylalanine transaminase (m), EC 2.6.1.1, 2.6.1.5, 2.6.1.57
   2-Oxoglutarate + L-Phenylalanine <=> L-Glutamate + Phenylpyruvate  (mitochondrion)
   Genes: GOT2 or TAT

4. L-Phenylalanine carboxy-lyase, EC 4.1.1.28, 4.1.1.53
   H+ + L-Phenylalanine => CO2 + Phenethylamine  (cytosol)
   Genes: DDC

5. Phenethylamine oxidase, EC 1.4.3.21, 1.4.3.22, 1.4.3.4
   H2O + O2 + Phenethylamine => Hydrogen peroxide + Ammonium + Phenylacetaldehyde  (cytosol)
   Genes: MAOB or AOC1 or MAOA or AOC2 or AOC2

6. aldehyde dehydrogenase (phenylacetaldehyde, NAD)
   H2O + NAD+ + Phenylacetaldehyde => 2 H+ + NADH + Phenylacetic acid  (cytosol)
   Genes: ALDH3B2 or ALDH3A1 or ALDH3B1 or ALDH1A3

7. phenylacetate-CoA ligase, EC 6.2.1.30
   ATP + CoA + Phenylacetic acid => AMP + Phenylacetyl-CoA + Diphosphate  (cytosol)

8. Phenylacetyl-CoA:L-glutamine alpha-N-phenylacetyltransferase, EC 2.3.1.14
   L-Glutamine + Phenylacetyl-CoA => CoA + alpha-N-Phenylacetyl-L-glutamine  (cytosol)

9. aldehyde dehydrogenase (phenylacetaldehyde, NADP)
   H2O + NADP+ + Phenylacetaldehyde => 2 H+ + NADPH + Phenylacetic acid  (cytosol)
   Genes: ALDH3B2 or ALDH3A1 or ALDH3B1 or ALDH1A3

Genes: ALDH3B2, ALDH3A1, ALDH3B1, ALDH1A3, MAOB, AOC1, MAOA, AOC2, GOT1, GOT2, TAT, DDC, HPD